A KEGG organism pathway
Organism: Klebsiella pneumoniae subsp. pneumoniae KPNIH27 (Prokaryotes > Bacteria > Enterobacteria > Klebsiella)
Derived from the reference map by orthology, which does not show that the pathway is active here.
Only part of this genome's gene assignments is listed here.

[Reaction sequence 1]
Step 1: Benzoate => (1R,6S)-1,6-Dihydroxycyclohexa-2,4-diene-1-carboxylate. Benzoate + NADH + H+ + Oxygen <=> (1R,6S)-1,6-Dihydroxycyclohexa-2,4-diene-1-carboxylate + NAD+ (R05621, EC 1.14.12.10). Catalysed by benzoate/toluate 1,2-dioxygenase subunit alpha: KPNIH27_13585; benzoate/toluate 1,2-dioxygenase subunit beta: KPNIH27_13580; benzoate/toluate 1,2-dioxygenase reductase component: KPNIH27_13575.
Step 2: (1R,6S)-1,6-Dihydroxycyclohexa-2,4-diene-1-carboxylate => Catechol. (1R,6S)-1,6-Dihydroxycyclohexa-2,4-diene-1-carboxylate + NAD+ <=> Catechol + NADH + CO2 + H+ (R00813, EC 1.3.1.25). Catalysed by dihydroxycyclohexadiene carboxylate dehydrogenase: benD (KPNIH27_13570).
Step 3: New starting compound: Toluate => cis-1,2-Dihydroxy-4-methylcyclohexa-3,5-diene-1-carboxylate. Toluate + Oxygen + NADH + H+ <=> cis-1,2-Dihydroxy-4-methylcyclohexa-3,5-diene-1-carboxylate + NAD+ (R05290, EC 1.14.12.-). Catalysed by benzoate/toluate 1,2-dioxygenase subunit alpha: KPNIH27_13585; benzoate/toluate 1,2-dioxygenase subunit beta: KPNIH27_13580; benzoate/toluate 1,2-dioxygenase reductase component: KPNIH27_13575.
Step 4: cis-1,2-Dihydroxy-4-methylcyclohexa-3,5-diene-1-carboxylate => 4-Methylcatechol. cis-1,2-Dihydroxy-4-methylcyclohexa-3,5-diene-1-carboxylate + NAD+ <=> 4-Methylcatechol + CO2 + NADH + H+ (R05292, EC 1.3.1.67). Catalysed by dihydroxycyclohexadiene carboxylate dehydrogenase: benD.
Step 5: New starting compound: o-Toluate => 1,2-Dihydroxy-6-methylcyclohexa-3,5-dienecarboxylate. o-Toluate + Oxygen + NADH + H+ <=> 1,2-Dihydroxy-6-methylcyclohexa-3,5-dienecarboxylate + NAD+ (R05428, EC 1.14.12.-). Catalysed by benzoate/toluate 1,2-dioxygenase subunit alpha: KPNIH27_13585; benzoate/toluate 1,2-dioxygenase subunit beta: KPNIH27_13580; benzoate/toluate 1,2-dioxygenase reductase component: KPNIH27_13575.
Step 6: 1,2-Dihydroxy-6-methylcyclohexa-3,5-dienecarboxylate => 2,3-Dihydroxytoluene. 1,2-Dihydroxy-6-methylcyclohexa-3,5-dienecarboxylate + NAD+ <=> 2,3-Dihydroxytoluene + NADH + CO2 + H+ (R05314, EC 1.3.1.68). Catalysed by dihydroxycyclohexadiene carboxylate dehydrogenase: benD.
Step 7: New starting compound: m-Methylbenzoate => 1,6-Dihydroxy-5-methylcyclohexa-2,4-dienecarboxylate. m-Methylbenzoate + NADH + Oxygen + H+ <=> 1,6-Dihydroxy-5-methylcyclohexa-2,4-dienecarboxylate + NAD+ (R05665, EC 1.14.12.-). Catalysed by benzoate/toluate 1,2-dioxygenase subunit alpha: KPNIH27_13585; benzoate/toluate 1,2-dioxygenase subunit beta: KPNIH27_13580; benzoate/toluate 1,2-dioxygenase reductase component: KPNIH27_13575.
Step 8: 1,6-Dihydroxy-5-methylcyclohexa-2,4-dienecarboxylate => 2,3-Dihydroxytoluene. 1,6-Dihydroxy-5-methylcyclohexa-2,4-dienecarboxylate + NAD+ <=> 2,3-Dihydroxytoluene + CO2 + NADH + H+ (R05309, EC 1.3.1.-). Catalysed by dihydroxycyclohexadiene carboxylate dehydrogenase: benD.

[Reaction sequence 2]
Step 1: 3,4-Dihydroxyphenylacetate => 2-Hydroxy-5-carboxymethylmuconate semialdehyde. 3,4-Dihydroxyphenylacetate + Oxygen <=> 2-Hydroxy-5-carboxymethylmuconate semialdehyde (R03303, EC 1.13.11.15). Catalysed by 3,4-dihydroxyphenylacetate 2,3-dioxygenase: KPNIH27_03130.
Step 2: 2-Hydroxy-5-carboxymethylmuconate semialdehyde => 5-Carboxymethyl-2-hydroxymuconate. 2-Hydroxy-5-carboxymethylmuconate semialdehyde + NAD+ + H2O <=> 5-Carboxymethyl-2-hydroxymuconate + NADH + H+ (R04418, EC 1.2.1.60). Catalysed by 5-carboxymethyl-2-hydroxymuconic-semialdehyde dehydrogenase: KPNIH27_03135.
Step 3: 5-Carboxymethyl-2-hydroxymuconate <=> 5-Carboxy-2-oxohept-3-enedioate (R04379, EC 5.3.3.10). Catalysed by 5-carboxymethyl-2-hydroxymuconate isomerase: KPNIH27_03125.
Step 4: 5-Carboxy-2-oxohept-3-enedioate => 2-Hydroxyhepta-2,4-dienedioate. 5-Carboxy-2-oxohept-3-enedioate <=> 2-Hydroxyhepta-2,4-dienedioate + CO2 (R04380, EC 4.1.1.68). Catalysed by 5-oxopent-3-ene-1,2,5-tricarboxylate decarboxylase / 2-hydroxyhepta-2,4-diene-1,7-dioate isomerase: KPNIH27_03140, KPNIH27_03145.
Step 5: 2-Hydroxyhepta-2,4-dienedioate => 2-Oxohept-3-enedioate. 2-Oxohept-3-enedioate <=> 2-Hydroxyhepta-2,4-dienedioate (R04134, EC 5.3.3.-). Catalysed by 5-oxopent-3-ene-1,2,5-tricarboxylate decarboxylase / 2-hydroxyhepta-2,4-diene-1,7-dioate isomerase: KPNIH27_03140, KPNIH27_03145.

[Reaction sequence 3 (genes listed for only part of it)]
Step 1: Catechol => cis,cis-Muconate. Reaction R00817.
Step 2: cis,cis-Muconate <=> (S)-5-Oxo-2,5-dihydrofuran-2-acetate (R06989, EC 5.5.1.1). Catalysed by muconate cycloisomerase: KPNIH27_13600.
Step 3: (S)-5-Oxo-2,5-dihydrofuran-2-acetate <=> 2-Oxo-2,3-dihydrofuran-5-acetate (R06990, EC 5.3.3.4). Catalysed by muconolactone D-isomerase: KPNIH27_13595.
Step 4: 2-Oxo-2,3-dihydrofuran-5-acetate => 3-Oxoadipate. 2-Oxo-2,3-dihydrofuran-5-acetate + H2O <=> 3-Oxoadipate (R02991, EC 3.1.1.24). Catalysed by 3-oxoadipate enol-lactonase: KPNIH27_11925.

[Reaction sequence 4 (genes listed for only part of it)]
Step 1: p-Xylene => 4-Methylbenzyl alcohol. Reaction R05288.
Step 2: 4-Methylbenzyl alcohol => p-Tolualdehyde. 4-Methylbenzyl alcohol + NAD+ <=> p-Tolualdehyde + NADH + H+ (R05282, EC 1.1.1.90). Catalysed by aryl-alcohol dehydrogenase: KPNIH27_13985.
Step 3: p-Tolualdehyde => Toluate. p-Tolualdehyde + NADP+ + H2O <=> Toluate + NADPH + H+ (R05289, EC 1.2.1.28). Catalysed by benzaldehyde dehydrogenase (NAD): KPNIH27_13825.
Step 4: New starting compound: o-Xylene => 2-Methylbenzyl alcohol. Reaction R05442.
Step 5: 2-Methylbenzyl alcohol => 2-Methylbenzaldehyde. 2-Methylbenzyl alcohol + NAD+ <=> 2-Methylbenzaldehyde + NADH + H+ (R05348, EC 1.1.1.90). Catalysed by aryl-alcohol dehydrogenase: KPNIH27_13985.
Step 6: 2-Methylbenzaldehyde => o-Toluate. 2-Methylbenzaldehyde + NADP+ + H2O <=> o-Toluate + NADPH + H+ (R05663, EC 1.2.1.28). Catalysed by benzaldehyde dehydrogenase (NAD): KPNIH27_13825.
Step 7: New starting compound: m-Xylene => 3-Methylbenzyl alcohol. Reaction R05443.
Step 8: 3-Methylbenzyl alcohol => 3-Methylbenzaldehyde. 3-Methylbenzyl alcohol + NAD+ <=> 3-Methylbenzaldehyde + NADH + H+ (R05347, EC 1.1.1.90). Catalysed by aryl-alcohol dehydrogenase: KPNIH27_13985.
Step 9: 3-Methylbenzaldehyde => m-Methylbenzoate. 3-Methylbenzaldehyde + NADP+ + H2O <=> m-Methylbenzoate + NADPH + H+ (R05664, EC 1.2.1.28). Catalysed by benzaldehyde dehydrogenase (NAD): KPNIH27_13825.

[Reaction sequence 5 (genes listed for only part of it)]
Step 1: Toluene => Benzyl alcohol. Reaction R02550.
Step 2: Benzyl alcohol => Benzaldehyde. Benzyl alcohol + NAD+ <=> Benzaldehyde + NADH + H+ (R01763, EC 1.1.1.90). Catalysed by aryl-alcohol dehydrogenase: KPNIH27_13985.
Step 3: Benzaldehyde => Benzoate. Benzaldehyde + NAD+ + H2O <=> Benzoate + NADH + H+ (R01419, EC 1.2.1.28). Catalysed by benzaldehyde dehydrogenase (NAD): KPNIH27_13825.

[Further reactions]
- 2-Hydroxy-2,4-pentadienoate => 4-Hydroxy-2-oxopentanoate. 2-Hydroxy-2,4-pentadienoate + H2O <=> 4-Hydroxy-2-oxopentanoate (R02601, EC 4.2.1.80). Catalysed by 2-keto-4-pentenoate hydratase: KPNIH27_14850.
- Acetaldehyde => Acetyl-CoA. Acetaldehyde + CoA + NAD+ <=> Acetyl-CoA + NADH + H+ (R00228, EC 1.2.1.10). Catalysed by acetaldehyde dehydrogenase / alcohol dehydrogenase: KPNIH27_15260; acetaldehyde dehydrogenase: KPNIH27_14845.
- trans-3-Hydroxycinnamate => trans-2,3-Dihydroxycinnamate. trans-3-Hydroxycinnamate + Oxygen + NADH + H+ <=> trans-2,3-Dihydroxycinnamate + H2O + NAD+ (R06787, EC 1.14.13.127). Catalysed by 3-(3-hydroxy-phenyl)propionate hydroxylase: mhpA (KPNIH27_14865).
- trans-2,3-Dihydroxycinnamate => 2-Hydroxy-6-ketononatrienedioate. trans-2,3-Dihydroxycinnamate + Oxygen <=> 2-Hydroxy-6-ketononatrienedioate (R06788, EC 1.13.11.16). Catalysed by 2,3-dihydroxyphenylpropionate 1,2-dioxygenase: mhpB (KPNIH27_14860).
- 3-Methyl-cis,cis-hexadienedioate <=> 3-Methylmuconolactone (R09229, EC 5.5.1.1). Catalysed by muconate cycloisomerase: KPNIH27_13600.
- Toluate => cis-1,2-Dihydroxy-4-methylcyclohexa-3,5-diene-1-carboxylate. Toluate + Oxygen + NADPH + H+ <=> cis-1,2-Dihydroxy-4-methylcyclohexa-3,5-diene-1-carboxylate + NADP+ (R05291, EC 1.14.12.-). Catalysed by benzoate/toluate 1,2-dioxygenase subunit alpha: KPNIH27_13585; benzoate/toluate 1,2-dioxygenase subunit beta: KPNIH27_13580; benzoate/toluate 1,2-dioxygenase reductase component: KPNIH27_13575.
- cis-1,2-Dihydroxy-4-methylcyclohexa-3,5-diene-1-carboxylate => 4-Methylcatechol. cis-1,2-Dihydroxy-4-methylcyclohexa-3,5-diene-1-carboxylate + NADP+ <=> 4-Methylcatechol + CO2 + NADPH + H+ (R05293, EC 1.3.1.67). Catalysed by dihydroxycyclohexadiene carboxylate dehydrogenase: benD.
- 3,4-Dihydroxybenzoate => 3-Carboxy-cis,cis-muconate. 3,4-Dihydroxybenzoate + Oxygen <=> 3-Carboxy-cis,cis-muconate (R01631, EC 1.13.11.3). Catalysed by protocatechuate 3,4-dioxygenase, alpha subunit: KPNIH27_14005; protocatechuate 3,4-dioxygenase, beta subunit: KPNIH27_14000.
- 3-Carboxy-cis,cis-muconate => 2-Carboxy-2,5-dihydro-5-oxofuran-2-acetate. 2-Carboxy-2,5-dihydro-5-oxofuran-2-acetate <=> 3-Carboxy-cis,cis-muconate (R03307, EC 5.5.1.2). Catalysed by 3-carboxy-cis,cis-muconate cycloisomerase: KPNIH27_11920.
- 2-Carboxy-2,5-dihydro-5-oxofuran-2-acetate => 2-Oxo-2,3-dihydrofuran-5-acetate. 2-Carboxy-2,5-dihydro-5-oxofuran-2-acetate <=> 2-Oxo-2,3-dihydrofuran-5-acetate + CO2 (R03470, EC 4.1.1.44). Catalysed by 4-carboxymuconolactone decarboxylase: KPNIH27_00480, KPNIH27_11930, KPNIH27_21225, KPNIH27_29440.
- Benzoate => (1R,6S)-1,6-Dihydroxycyclohexa-2,4-diene-1-carboxylate. Benzoate + NADPH + H+ + Oxygen <=> (1R,6S)-1,6-Dihydroxycyclohexa-2,4-diene-1-carboxylate + NADP+ (R05622, EC 1.14.12.10). Catalysed by benzoate/toluate 1,2-dioxygenase subunit alpha: KPNIH27_13585; benzoate/toluate 1,2-dioxygenase subunit beta: KPNIH27_13580; benzoate/toluate 1,2-dioxygenase reductase component: KPNIH27_13575.
- 3-Hydroxybenzaldehyde => 3-Hydroxybenzoate. 3-Hydroxybenzaldehyde + NAD+ + H2O <=> 3-Hydroxybenzoate + NADH + H+ (R07667, EC 1.2.1.28). Catalysed by benzaldehyde dehydrogenase (NAD): KPNIH27_13825.
- epsilon-Caprolactone => 6-Hydroxyhexanoic acid. epsilon-Caprolactone + H2O <=> 6-Hydroxyhexanoic acid (R03751, EC 3.1.1.17). Catalysed by gluconolactonase: KPNIH27_24555.
- 4-Hydroxyphenylacetate => 3,4-Dihydroxyphenylacetate. 4-Hydroxyphenylacetate + Oxygen + NADH + H+ <=> 3,4-Dihydroxyphenylacetate + NAD+ + H2O (R02698, EC 1.14.14.9). Catalysed by 4-hydroxyphenylacetate 3-monooxygenase: KPNIH27_03100; flavin reductase (NADH): hpaC (KPNIH27_03095).
- 3-(3-Hydroxyphenyl)propanoic acid => 3-(2,3-Dihydroxyphenyl)propanoate. 3-(3-Hydroxyphenyl)propanoic acid + Oxygen + NADH + H+ <=> 3-(2,3-Dihydroxyphenyl)propanoate + H2O + NAD+ (R06786, EC 1.14.13.127). Catalysed by 3-(3-hydroxy-phenyl)propionate hydroxylase: mhpA.
- 3-(2,3-Dihydroxyphenyl)propanoate => 2-Hydroxy-6-oxonona-2,4-diene-1,9-dioate. 3-(2,3-Dihydroxyphenyl)propanoate + Oxygen <=> 2-Hydroxy-6-oxonona-2,4-diene-1,9-dioate (R04376, EC 1.13.11.16). Catalysed by 2,3-dihydroxyphenylpropionate 1,2-dioxygenase: mhpB.
- 1-Hydroxymethylnaphthalene => 1-Naphthaldehyde. 1-Hydroxymethylnaphthalene + NAD+ <=> 1-Naphthaldehyde + NADH + H+ (R06917, EC 1.1.1.1). Catalysed by S-(hydroxymethyl)glutathione dehydrogenase / alcohol dehydrogenase: KPNIH27_14020; acetaldehyde dehydrogenase / alcohol dehydrogenase: KPNIH27_15260; alcohol dehydrogenase, propanol-preferring: adhP (KPNIH27_13490).
- (2-Naphthyl)methanol => 2-Naphthaldehyde. (2-Naphthyl)methanol + NAD+ <=> 2-Naphthaldehyde + NADH + H+ (R06927, EC 1.1.1.1). Catalysed by S-(hydroxymethyl)glutathione dehydrogenase / alcohol dehydrogenase: KPNIH27_14020; acetaldehyde dehydrogenase / alcohol dehydrogenase: KPNIH27_15260; alcohol dehydrogenase, propanol-preferring: adhP.
- 2-Fluorobenzoate => 6-Fluorocyclohexadiene-cis,cis-1,2-diol-1-carboxylate. 2-Fluorobenzoate + NADH + H+ + Oxygen <=> 6-Fluorocyclohexadiene-cis,cis-1,2-diol-1-carboxylate + NAD+ (R08101, EC 1.14.12.10). Catalysed by benzoate/toluate 1,2-dioxygenase subunit alpha: KPNIH27_13585; benzoate/toluate 1,2-dioxygenase subunit beta: KPNIH27_13580; benzoate/toluate 1,2-dioxygenase reductase component: KPNIH27_13575.
- 3-Fluorobenzoate => 5-Fluorocyclohexadiene-cis,cis-1,2-diol-1-carboxylate. 3-Fluorobenzoate + NADH + H+ + Oxygen <=> 5-Fluorocyclohexadiene-cis,cis-1,2-diol-1-carboxylate + NAD+ (R08109, EC 1.14.12.10). Catalysed by benzoate/toluate 1,2-dioxygenase subunit alpha: KPNIH27_13585; benzoate/toluate 1,2-dioxygenase subunit beta: KPNIH27_13580; benzoate/toluate 1,2-dioxygenase reductase component: KPNIH27_13575.
- 5-Fluorocyclohexadiene-cis,cis-1,2-diol-1-carboxylate => 4-Fluorocatechol. 5-Fluorocyclohexadiene-cis,cis-1,2-diol-1-carboxylate + NAD+ <=> 4-Fluorocatechol + NADH + CO2 + H+ (R08112, EC 1.3.1.25). Catalysed by dihydroxycyclohexadiene carboxylate dehydrogenase: benD.
- 4-Fluorobenzoate => 4-Fluorocyclohexadiene-cis,cis-1,2-diol-1-carboxylate. 4-Fluorobenzoate + NADH + H+ + Oxygen <=> 4-Fluorocyclohexadiene-cis,cis-1,2-diol-1-carboxylate + NAD+ (R08110, EC 1.14.12.10). Catalysed by benzoate/toluate 1,2-dioxygenase subunit alpha: KPNIH27_13585; benzoate/toluate 1,2-dioxygenase subunit beta: KPNIH27_13580; benzoate/toluate 1,2-dioxygenase reductase component: KPNIH27_13575.
- 4-Fluorocyclohexadiene-cis,cis-1,2-diol-1-carboxylate => 4-Fluorocatechol. 4-Fluorocyclohexadiene-cis,cis-1,2-diol-1-carboxylate + NAD+ <=> 4-Fluorocatechol + NADH + CO2 + H+ (R08113, EC 1.3.1.25). Catalysed by dihydroxycyclohexadiene carboxylate dehydrogenase: benD.

This pathway is Degradation of aromatic compounds - Klebsiella pneumoniae subsp. pneumoniae KPNIH27.
KEGG pathway kpz01220
Class: Pathway map

[Modules complete in this genome]
- Homoprotocatechuate degradation, homoprotocatechuate => 2-oxohept-3-enedioate (M00533)
- Trans-cinnamate degradation, trans-cinnamate => acetyl-CoA (M00545)
- Benzoate degradation, benzoate => catechol / methylbenzoate => methylcatechol (M00551)
- Catechol ortho-cleavage, catechol => 3-oxoadipate (M00568)
